One subsystem of KBase model GCF_000313175.2, a genome-scale metabolic model of Leptospira santarosai serovar Shermani str. LT 821: 25 reactions and 19 genes.
The model file names no subsystems; reactions are grouped by the subsystem or pathway that their identifiers have in BiGG, VMH, KEGG or MetaCyc, so a group may be only a fragment of its pathway.

- ATP + CMP + H+ <-> ADP + CDP in the cytosol. ATP:CMP phosphotransferase (EC 2.7.4.14, 2.7.4.25), encoded by cmk. KEGG R00512.
- ATP + CDP <-> ADP + CTP in the cytosol. ATP:CDP phosphotransferase (EC 2.7.4.6), encoded by LSS_RS16440. KEGG R00570.
- ATP + NH3 + UTP <-> ADP + Phosphate + CTP + 2 H+ in the cytosol. UTP:ammonia ligase(ADP-forming) (EC 6.3.4.2), encoded by LSS_RS06925. KEGG R00571.
- H2O + CTP + H+ -> NH3 + UTP in the cytosol. CTP aminohydrolase (EC 3.5.4.13), encoded by dcd. KEGG R00568.
- H2O + ATP + L-Glutamine + UTP -> ADP + Phosphate + L-Glutamate + CTP + 2 H+ in the cytosol. UTP:L-glutamine amido-ligase (ADP-forming) (EC 6.3.4.2), encoded by LSS_RS06925. KEGG R00573.
- CTP + trdrd -> H2O + dCTP + trdox in the cytosol. 2'-Deoxyuridine 5'-triphosphate:oxydized-thioredoxin 2'-oxidoreductase (EC 1.17.4.2), no gene assigned. KEGG R02022.
- ATP + dCDP <-> ADP + dCTP in the cytosol. ATP:dCDP phosphotransferase (EC 2.7.4.6), encoded by LSS_RS16440. KEGG R02326.
- H2O + H+ + dCTP -> NH3 + dUTP in the cytosol. dCTP aminohydrolase (EC 3.5.4.13), encoded by dcd. KEGG R02325.
- ATP + dUDP <-> ADP + dUTP in the cytosol. ATP:dUDP phosphotransferase (EC 2.7.4.6), encoded by LSS_RS16440. KEGG R02331.
- H2O + dUTP -> PPi + 2 H+ + dUMP in the cytosol. dUTP nucleotidohydrolase (EC 3.6.1.19, 3.6.1.23), encoded by dut. KEGG R02100.
- H2O + dUMP -> Phosphate + Deoxyuridine in the cytosol. 2'-Deoxyuridine 5'-monophosphate phosphohydrolase (EC 3.1.3.5), encoded by surE. KEGG R02102.
- 5-10-Methylenetetrahydrofolate + dUMP -> dTMP + Dihydrofolate in the cytosol. 5,10-Methylenetetrahydrofolate:dUMP C-methyltransferase (EC 2.1.1.45), no gene assigned. KEGG R02101.
- ATP + H+ + dTMP <-> ADP + dTDP in the cytosol. ATP:dTMP phosphotransferase (EC 2.7.4.12, 2.7.4.13, 2.7.4.9), encoded by tmk. KEGG R02094.
- ATP + dTDP <-> ADP + TTP in the cytosol. ATP:dTDP phosphotransferase (EC 2.7.4.6), encoded by LSS_RS16440. KEGG R02093.
- NADPH + H+ + trdox <-> NADP + trdrd in the cytosol. NADPH:oxidized-thioredoxin oxidoreductase (EC 1.6.4.5, 1.8.1.9), encoded by trxB. KEGG R02016.
- ATP + UDP <-> ADP + UTP in the cytosol. ATP:UDP phosphotransferase (EC 2.7.4.6), encoded by LSS_RS16440. KEGG R00156.
- ATP + H+ + dCMP <-> ADP + dCDP in the cytosol. ATP:dCMP phosphotransferase (EC 2.7.4.14, 2.7.4.25), encoded by cmk. KEGG R01665.
- PRPP + Orotate -> PPi + H+ + Orotidylic acid in the cytosol. Orotidine-5'-phosphate:diphosphate phospho-alpha-D-ribosyl-transferase (EC 2.4.2.10), encoded by pyrE. KEGG R01870.
- H+ + Orotidylic acid -> CO2 + UMP in the cytosol. orotidine-5'-phosphate carboxy-lyase (UMP-forming) (EC 4.1.1.23), encoded by pyrF. KEGG R00965.
- ATP + H+ + UMP -> ADP + UDP in the cytosol. ATP:UMP phosphotransferase (EC 2.7.4.14, 2.7.4.22, 2.7.4.4), no gene assigned. KEGG R00158.
- H2O + S-Dihydroorotate <-> H+ + N-Carbamoyl-L-aspartate in the cytosol. (S)-Dihydroorotate amidohydrolase (EC 3.5.2.3), encoded by LSS_RS01265. KEGG R01993.
- ITP + Cytidine <-> CMP + H+ + IDP in the cytosol. ITP:cytidine 5'-phosphotransferase (EC 2.7.1.48), encoded by cmk. KEGG R00962.
- Uracil + ribose-5-phosphate -> H2O + Pseudouridine 5'-phosphate in the cytosol. uracil hydro-lyase (adding D-ribose 5-phosphate;pseudouridine-5'-phosphate-forming) (EC 3.2.-.-, 4.2.1.70), encoded by (truA and truB) or (LSS_RS08695 and LSS_RS00800 and LSS_RS09590). KEGG R01055.
- H2O + 2 ATP + L-Glutamine + H2CO3 -> 2 ADP + Phosphate + L-Glutamate + 2 H+ + Carbamoylphosphate in the cytosol. hydrogen-carbonate:L-glutamine amido-ligase (ADP-forming, carbamate-phosphorylating) (EC 6.3.5.5), encoded by carA and carB. KEGG R00575.
- L-Aspartate + Carbamoylphosphate -> Phosphate + H+ + N-Carbamoyl-L-aspartate in the cytosol. Carbamoyl-phosphate:L-aspartate carbamoyltransferase (EC 2.1.3.2), encoded by pyrB. KEGG R01397.

Subsystem: Pyrimidine metabolism